One subsystem of AGORA2 Escherichia coli 2866750, a genome-scale metabolic model of Escherichia coli 2866750, version 2.01: 13 reactions and 23 genes.

- D-Glutamate <=> 5-Oxo-D-proline + H2O in the cytosol. D-Glutamate hydro-lyase (cyclizing), encoded by EC2866750_RS14540.
- D-Glutamate <=> L-glutamate in the cytosol. glutamate racemase (EC 5.1.1.3), encoded by 1116030.3.4460.peg.
- 4-Aminobutanoate + 2-Oxoglutarate <=> L-glutamate + Succinic semialdehyde in the cytosol. 4-aminobutyrate transaminase (EC 2.6.1.19), encoded by EC2866750_RS14735 or EC2866750_RS06960.
- 2-Oxoglutarate + L-alanine <=> L-glutamate + Pyruvate in the cytosol. L-Alanine Transaminase (EC 2.6.1.2), encoded by 1116030.3.2409.peg.
- ATP + L-glutamate + H+ <=> ADP + L-Glutamyl 1-phosphate in the cytosol. ATP:L-glutamate 1-phosphotransferase, encoded by WP_000111269.1 or EC2866750_RS16245.
- ATP + L-glutamate + Ammonium => ADP + L-glutamine + H+ + phosphate in the cytosol. Glutamine Synthetase (EC 6.3.1.2), encoded by 1116030.3.4346_18.peg.
- L-glutamine + H2O => L-glutamate + Ammonium in the cytosol. glutaminase (EC 1.4.1.13, 1.4.7.1, 3.5.1.2, 3.5.1.38, 4.3.3.6, 6.3.4.2, 6.3.5.2, 6.3.5.4, 6.3.5.5), encoded by 1116030.3.1539.peg or 1116030.3.505.peg.
- L-glutamate + H+ => 4-Aminobutanoate + CO2 in the cytosol. Glutamate Decarboxylase (EC 4.1.1.15), encoded by (EC2866750_RS20205 or EC2866750_RS26400) or (WP_000978647.1 or WP_001295380.1).
- L-glutamate + H2O + NADP+ <=> 2-Oxoglutarate + H+ + NADPH + Ammonium in the cytosol. glutamate dehydrogenase (NADP) (EC 1.4.1.4), encoded by 1116030.3.1801_8.peg.
- 2 L-glutamate + NADP+ <=> 2-Oxoglutarate + L-glutamine + H+ + NADPH in the cytosol. L-Glutamate:NADP+ oxidoreductase (transaminating) (EC 1.4.1.13), encoded by EC2866750_RS18620 and (EC2866750_RS14600 or EC2866750_RS18625).
- 2-Oxoglutarate + L-glutamine + H+ + NADH => 2 L-glutamate + NAD+ in the cytosol. glutamate synthase (NADH2) (EC 1.4.1.13), encoded by 1116030.3.2666_2.peg or 1116030.3.3151_2.peg or 1116030.3.3672_1.peg or 1116030.3.3673_2.peg.
- 1-Pyrroline-5-carboxylate + 2 H2O + NAD+ => L-glutamate + H+ + NADH in the cytosol. 1-pyrroline-5-carboxylate dehydrogenase (EC 1.5.1.12), encoded by EC2866750_RS05310.
- L-Glutamate 5-semialdehyde + H2O + NAD+ => L-glutamate + 2 H+ + NADH in the cytosol. 1-pyrroline-5-carboxylate dehydrogenase (EC 1.5.1.12), encoded by EC2866750_RS05310.

Genes: EC2866750_RS14735, EC2866750_RS06960, 1116030.3.2409.peg, WP_000111269.1, EC2866750_RS16245, 1116030.3.4346_18.peg, EC2866750_RS20205, EC2866750_RS26400, WP_000978647.1, WP_001295380.1, 1116030.3.1801_8.peg, EC2866750_RS14540, 1116030.3.1539.peg, 1116030.3.505.peg, EC2866750_RS18620, EC2866750_RS14600, EC2866750_RS18625, 1116030.3.4460.peg, 1116030.3.2666_2.peg, 1116030.3.3151_2.peg, 1116030.3.3672_1.peg, 1116030.3.3673_2.peg, EC2866750_RS05310

Subsystem: Glutamate metabolism